AGORA 1.03 Gordonia terrae C-6: Pyruvate metabolism
Organism: Gordonia terrae C-6
18 reactions and 40 genes.

1. aldehyde dehydrogenase (aminoacetaldehyde, nad[c])
   Aminoacetaldehyde + Water + Nicotinamide adenine dinucleotide <-> Glycine + 2 proton + Nicotinamide adenine dinucleotide - reduced  (cytosol)
   Genes: g.31992.CDS.3760 or g.31992.CDS.2795 or g.31992.CDS.1744 or g.31992.CDS.3137 or g.31992.CDS.594 or g.31992.CDS.2097 or g.31992.CDS.2760 or g.31992.CDS.288 or g.31992.CDS.3913 or g.31992.CDS.129 or g.31992.CDS.1897 or g.31992.CDS.4168 or g.31992.CDS.354 or g.31992.CDS.4379

2. 2-Oxogluterate synthase
   carbon dioxide + Nicotinamide adenine dinucleotide - reduced + Succinyl-CoA -> 2-Oxoglutarate + Coenzyme A + Nicotinamide adenine dinucleotide  (cytosol)
   Genes: 1316928.3.peg.2548 or 1316928.3.peg.669

3. alcohol dehydrogenase (glycerol), EC 1.1.1.21, 1.1.1.72
   D-Glyceraldehyde + proton + Nicotinamide adenine dinucleotide - reduced <-> Glycerol + Nicotinamide adenine dinucleotide  (cytosol)
   Genes: g.31992.CDS.509 or g.31992.CDS.4600 or g.31992.CDS.2436 or g.31992.CDS.2886 or g.31992.CDS.2698 or g.31992.CDS.2205 or g.31992.CDS.2496 or g.31992.CDS.22 or g.31992.CDS.532

4. Lactaldehyde Dehydrogenase, EC 1.2.1.22
   Water + (S)-lactaldehyde + Nicotinamide adenine dinucleotide -> 2 proton + (S)-lactate + Nicotinamide adenine dinucleotide - reduced  (cytosol)
   Genes: (g.31992.CDS.1056) and (g.31992.CDS.1056)

5. S lactate acetaldehyde lyase formate forming, irreversible
   (S)-lactate -> acetaldehyde + Formate  (cytosol)
   Genes: g.31992.CDS.2661

6. acetaldehyde dehydrogenase (acetylating), EC 1.2.1.10
   acetaldehyde + Coenzyme A + Nicotinamide adenine dinucleotide <-> Acetyl-CoA + proton + Nicotinamide adenine dinucleotide - reduced  (cytosol)

7. Acetyl-CoA:carbon-dioxide ligase (ADP-forming)
   Acetyl-CoA + Carboxybiotin-carboxyl-carrier protein -> Holocarboxylase (biotin covalent bound to Lys residue of apoC) + Malonyl-CoA  (cytosol)
   Genes: (g.31992.CDS.3344) and (g.31992.CDS.3344)

8. phosphotransacetylase, EC 2.3.1.8
   Acetyl-CoA + hydrogenphosphate <-> Acetyl phosphate + Coenzyme A  (cytosol)
   Genes: g.31992.CDS.4248

9. acetate kinase, EC 2.7.2.1, 2.7.2.15
   acetate + ATP <-> Acetyl phosphate + ADP  (cytosol)
   Genes: g.31992.CDS.4140

10. acylphosphatase (2), EC 3.6.1.7
   Acetyl phosphate + Water -> acetate + proton + hydrogenphosphate  (cytosol)
   Genes: g.31992.CDS.1597

11. L-Lactate dehydrogenase (ubiquinone), EC 1.1.2.3
   (S)-lactate + Ubiquinone-8 -> pyruvate + Ubiquinol-8  (cytosol)
   Genes: g.31992.CDS.1494 or g.31992.CDS.2389 or g.31992.CDS.4616

12. L-Lactate dehydrogenase, reversible
   2 Ferricytochrome c + (S)-lactate <-> 2 Ferrocytochrome C + 2 proton + pyruvate  (cytosol)
   Genes: g.31992.CDS.4616 or g.31992.CDS.2389 or g.31992.CDS.1494

13. pyruvate oxidase
   Water + pyruvate + Ubiquinone-8 -> acetate + carbon dioxide + Ubiquinol-8  (cytosol)
   Genes: g.31992.CDS.3294

14. L-Lactate dehydrogenase (menaquinone), EC 1.1.2.3
   (S)-lactate + Menaquinone 8 -> Menaquinol 8 + pyruvate  (cytosol)
   Genes: g.31992.CDS.4616 or g.31992.CDS.2389 or g.31992.CDS.1494

15. Malic Enzyme (NADP), EC 1.1.1.40
   (S)-malate(2-) + Nicotinamide adenine dinucleotide phosphate -> carbon dioxide + Nicotinamide adenine dinucleotide phosphate - reduced + pyruvate  (cytosol)
   Genes: g.31992.CDS.4629

16. phosphoenolpyruvate carboxylase, EC 4.1.1.31
   carbon dioxide + Water + Phosphoenolpyruvate -> proton + Oxaloacetate + hydrogenphosphate  (cytosol)
   Genes: g.31992.CDS.681

17. Hydroxyacylglutathione Hydrolase, EC 3.1.2.6
   Water + (R)-S-lactoylglutathionate(1-) -> Reduced glutathione + proton + (R)-lactate  (cytosol)
   Genes: g.31992.CDS.309

18. Lactoylglutathione Lyase, EC 4.4.1.5
   Reduced glutathione + methylglyoxal -> (R)-S-lactoylglutathionate(1-)  (cytosol)
   Genes: g.31992.CDS.3311 or g.31992.CDS.4005